Cardiolipin Biosynthesis CL(14:0/22:5(7Z,10Z,13Z,16Z,19Z)/22:5(7Z,10Z,13Z,16Z,19Z)/18:2(9Z,12Z)) (SMP0661827)

Organism: Rattus norvegicus
Category: Metabolite Pathway / Metabolic

Description
Cardiolipin (CL) is an important component of the inner mitochondrial membrane where it constitutes about 20% of the total lipid composition. It is essential for the optimal function of numerous enzymes that are involved in mitochondrial energy metabolism (Wikipedia). Cardiolipin biosynthesis occurs mainly in the mitochondria, but there also exists an alternative synthesis route for CDP-diacylglycerol that takes place in the endoplasmic reticulum. This second route may supplement this pathway. All membrane-localized enzymes are coloured dark green in the image. First, dihydroxyacetone phosphate (or glycerone phosphate) from glycolysis is used by the cytosolic enzyme glycerol-3-phosphate dehydrogenase [NAD(+)] to synthesize sn-glycerol 3-phosphate. Second, the mitochondrial outer membrane enzyme glycerol-3-phosphate acyltransferase esterifies an acyl-group to the sn-1 position of sn-glycerol 3-phosphate to form 1-acyl-sn-glycerol 3-phosphate (lysophosphatidic acid or LPA). Third, the enzyme 1-acyl-sn-glycerol-3-phosphate acyltransferase converts LPA into phosphatidic acid (PA or 1,2-diacyl-sn-glycerol 3-phosphate) by esterifying an acyl-group to the sn-2 position of the glycerol backbone. PA is then transferred to the inner mitochondrial membrane to continue cardiolipin synthesis. Fourth, magnesium-dependent phosphatidate cytidylyltransferase catalyzes the conversion of PA into CDP-diacylglycerol. Fifth, CDP-diacylglycerol--glycerol-3-phosphate 3-phosphatidyltransferase synthesizes phosphatidylglycerophosphate (PGP). Sixth, phosphatidylglycerophosphatase and protein-tyrosine phosphatase dephosphorylates PGP to form phosphatidylglycerol (PG). Last, cardiolipin synthase catalyzes the synthesis of cardiolipin by transferring a phosphatidyl group from a second CDP-diacylglycerol to PG. It requires a divalent metal cation cofactor.

References
PMID 15057822, PMID 22673903, PMID 15489334, PMID 15632090